One subsystem of AGORA2 Streptococcus agalactiae GB00241, a genome-scale metabolic model of Streptococcus agalactiae GB00241, version 2.01: 120 reactions and 9 genes.

reaction | equation | compartment | EC | gene rule | PMID
10-methyl-undecanoyl-ACPmalonyl-[acyl-carrier-protein] C-acyltransferase (decarboxylating) | 10-methyl-undecanoyl-ACP + H+ + Malonyl-[acyl-carrier protein] => 12-methyl-3-oxo-tridecanoyl-ACP + acyl carrier protein + CO2 | cytosol | 2.3.1.41 | (SAG0319_RS114695 or SAG0319_RS112990) and SAG0319_RS114670 | -
12-methyl-3-oxo-tridecanoyl-ACPNADP+ oxidoreductase | 12-methyl-3-oxo-tridecanoyl-ACP + H+ + NADPH <=> 12-methyl-3-hydroxy-tridecanoyl-ACP + NADP+ | cytosol | 1.1.1.100 | SAG0319_RS114690 or SAG0319_RS112955 | -
12-methyl-tridecanoyl-ACPmalonyl-[acyl-carrier-protein] C-acyltransferase (decarboxylating) | 12-methyl-tridecanoyl-ACP + H+ + Malonyl-[acyl-carrier protein] => 14-methyl-3-oxo-pentadecanoyl-ACP + acyl carrier protein + CO2 | cytosol | 2.3.1.41 | SAG0319_RS114670 and (SAG0319_RS112990 or SAG0319_RS114695) | -
14-methyl-3-oxo-pentadecanoyl-ACPNADP+ oxidoreductase | 14-methyl-3-oxo-pentadecanoyl-ACP + H+ + NADPH <=> 14-methyl-3-hydroxy-pentadecanoyl-ACP + NADP+ | cytosol | 1.1.1.100 | SAG0319_RS112955 or SAG0319_RS114690 | -
2-methylpropionyl-ACPmalonyl-[acyl-carrier-protein] C-acyltransferase (decarboxylating) | 2-methylpropionyl-ACP,isobutyryl-ACP + H+ + Malonyl-[acyl-carrier protein] => 4-methyl-3-oxo-pentanoyl-ACP + acyl carrier protein + CO2 | cytosol | 2.3.1.41 | (SAG0319_RS114695 or SAG0319_RS112990) and SAG0319_RS114670 | -
4-methyl-3-oxo-pentanoyl-ACPNADP+ oxidoreductase | 4-methyl-3-oxo-pentanoyl-ACP + H+ + NADPH <=> 4-methyl-3-hydroxy-pentanoyl-ACP + NADP+ | cytosol | 1.1.1.100 | SAG0319_RS112955 or SAG0319_RS114690 | -
3-methylbutanoyl-ACPmalonyl-[acyl-carrier-protein] C-acyltransferase (decarboxylating) | 3-methylbutanoyl-ACP,isovaleryl-ACP + H+ + Malonyl-[acyl-carrier protein] => 5-methyl-3-oxo-hexanoyl-ACP + acyl carrier protein + CO2 | cytosol | 2.3.1.41 | SAG0319_RS114670 and (SAG0319_RS114695 or SAG0319_RS112990) | -
5-methyl-3-oxo-hexanoyl-ACPNADP+ oxidoreductase | 5-methyl-3-oxo-hexanoyl-ACP + H+ + NADPH <=> 5-methyl-3-hydroxy-hexanoyl-ACP + NADP+ | cytosol | 1.1.1.100 | SAG0319_RS114690 or SAG0319_RS112955 | -
5-methyl-3-hydroxy-hexanoyl-ACP hydro-lyase | 5-methyl-3-hydroxy-hexanoyl-ACP => 5-methyl-trans-hex-2-enoyl-ACP + H2O | cytosol | 4.2.1.59 | - | -
5mthex2eACP[c][e]:nad[c]P+ oxidoreductase (A-specific) | 5-methyl-trans-hex-2-enoyl-ACP + H+ + NADPH => 5-methyl-hexanoyl-ACP + NADP+ | cytosol | 1.3.1.10 | - | -
5-methyl-hexanoyl-ACPmalonyl-[acyl-carrier-protein] C-acyltransferase (decarboxylating) | 5-methyl-hexanoyl-ACP + H+ + Malonyl-[acyl-carrier protein] => 7-methyl-3-oxo-octanoyl-ACP + acyl carrier protein + CO2 | cytosol | 2.3.1.41 | (SAG0319_RS112990 or SAG0319_RS114695) and SAG0319_RS114670 | -
7-methyl-3-oxo-octanoyl-ACPNADP+ oxidoreductase | 7-methyl-3-oxo-octanoyl-ACP + H+ + NADPH <=> 7-methyl-3-hydroxy-octanoyl-ACP + NADP+ | cytosol | 1.1.1.100 | SAG0319_RS112955 or SAG0319_RS114690 | -
7-methyl-3-hydroxy-octanoyl-ACP hydro-lyase | 7-methyl-3-hydroxy-octanoyl-ACP => 7-methyl-trans-oct-2-enoyl-ACP + H2O | cytosol | 4.2.1.59 | - | -
7mtoct2eACP[c][e]:nad[c]P+ oxidoreductase (A-specific) | 7-methyl-trans-oct-2-enoyl-ACP + H+ + NADPH => 7-methyl-octanoyl-ACP + NADP+ | cytosol | 1.3.1.10 | - | -
7-methyl-octanoyl-ACPmalonyl-[acyl-carrier-protein] C-acyltransferase (decarboxylating) | 7-methyl-octanoyl-ACP + H+ + Malonyl-[acyl-carrier protein] => 9-methyl-3-oxo-decanoyl-ACP + acyl carrier protein + CO2 | cytosol | 2.3.1.41 | (SAG0319_RS114695 or SAG0319_RS112990) and SAG0319_RS114670 | -
9-methyl-3-oxo-decanoyl-ACPNADP+ oxidoreductase | 9-methyl-3-oxo-decanoyl-ACP + H+ + NADPH <=> 9-methyl-3-hydroxy-decanoyl-ACP + NADP+ | cytosol | 1.1.1.100 | SAG0319_RS112955 or SAG0319_RS114690 | -
9-methyl-3-hydroxy-decanoyl-ACP hydro-lyase | 9-methyl-3-hydroxy-decanoyl-ACP => 9-methyl-trans-dec-2-enoyl-ACP + H2O | cytosol | 4.2.1.59 | - | -
9-methyl-trans-dec-2-enoyl-ACPNAD+ oxidoreductase (A-specific) | 9-methyl-trans-dec-2-enoyl-ACP + H+ + NADH => 9-methyl-decanoyl-ACP + NAD+ | cytosol | 1.3.1.9 | - | -
9-methyl-decanoyl-ACPmalonyl-[acyl-carrier-protein] C-acyltransferase (decarboxylating) | 9-methyl-decanoyl-ACP + H+ + Malonyl-[acyl-carrier protein] => 11-methyl-3-oxo-dodecanoyl-ACP + acyl carrier protein + CO2 | cytosol | 2.3.1.41 | SAG0319_RS114670 and (SAG0319_RS112990 or SAG0319_RS114695) | -
11-methyl-3-oxo-dodecanoyl-ACPNADP+ oxidoreductase | 11-methyl-3-oxo-dodecanoyl-ACP + H+ + NADPH <=> 11-methyl-3-hydroxy-dodecanoyl-ACP + NADP+ | cytosol | 1.1.1.100 | SAG0319_RS114690 or SAG0319_RS112955 | -
11-methyl-3-hydroxy-dodecanoyl-ACP hydro-lyase | 11-methyl-3-hydroxy-dodecanoyl-ACP => 11-methyl-trans-dodec-2-enoyl-ACP + H2O | cytosol | 4.2.1.59 | - | -
11-methyl-trans-dodec-2-enoyl-ACPNAD+ oxidoreductase (A-specific) | 11-methyl-trans-dodec-2-enoyl-ACP + H+ + NADH => 11-methyl-dodecanoyl-ACP + NAD+ | cytosol | 1.3.1.9 | - | -
11-methyl-dodecanoyl-ACPmalonyl-[acyl-carrier-protein] C-acyltransferase (decarboxylating) | 11-methyl-dodecanoyl-ACP + H+ + Malonyl-[acyl-carrier protein] => 13-methyl-3-oxo-tetra-decanoyl-ACP + acyl carrier protein + CO2 | cytosol | 2.3.1.41 | (SAG0319_RS114695 or SAG0319_RS112990) and SAG0319_RS114670 | -
13-methyl-3-oxo-tetra-decanoyl-ACPNADP+ oxidoreductase | 13-methyl-3-oxo-tetra-decanoyl-ACP + H+ + NADPH <=> 13-methyl-3-hydroxy-tetra-decanoyl-ACP + NADP+ | cytosol | 1.1.1.100 | SAG0319_RS114690 or SAG0319_RS112955 | -
13-methyl-3-hydroxy-tetra-decanoyl-ACP hydro-lyase | 13-methyl-3-hydroxy-tetra-decanoyl-ACP => 13-methyl-trans-tetra-dec-2-enoyl-ACP + H2O | cytosol | 4.2.1.59 | - | -
13-methyl-trans-tetra-dec-2-enoyl-ACPNAD+ oxidoreductase (A-specific) | 13-methyl-trans-tetra-dec-2-enoyl-ACP + H+ + NADH => 13-methyl-tetra-decanoyl-ACP + NAD+ | cytosol | 1.3.1.9 | - | -
13-methyl-tetra-decanoyl-ACPmalonyl-[acyl-carrier-protein] C-acyltransferase (decarboxylating) | 13-methyl-tetra-decanoyl-ACP + H+ + Malonyl-[acyl-carrier protein] => 15-methyl-3-oxo-hexa-decanoyl-ACP + acyl carrier protein + CO2 | cytosol | 2.3.1.41 | SAG0319_RS114670 and (SAG0319_RS114695 or SAG0319_RS112990) | -
15-methyl-3-oxo-hexa-decanoyl-ACPNADP+ oxidoreductase | 15-methyl-3-oxo-hexa-decanoyl-ACP + H+ + NADPH <=> 15-methyl-3-hydroxy-hexa-decanoyl-ACP + NADP+ | cytosol | 1.1.1.100 | SAG0319_RS112955 or SAG0319_RS114690 | -
15-methyl-3-hydroxy-hexa-decanoyl-ACP hydro-lyase | 15-methyl-3-hydroxy-hexa-decanoyl-ACP => 15-methyl-trans-hexa-dec-2-enoyl-ACP + H2O | cytosol | 4.2.1.59 | - | -
15mtpalm2eACP[c][e]:nad[c]P+ oxidoreductase (A-specific) | 15-methyl-trans-hexa-dec-2-enoyl-ACP + H+ + NADPH => 15-methyl-hexa-decanoyl-ACP + NADP+ | cytosol | 1.3.1.10 | - | -
4-methyl-3-oxo-hexanoyl-ACPmalonyl-[acyl-carrier-protein] C-acyltransferase (decarboxylating) | 2-methylbutanoyl-ACP,2-methylbutyryl-ACP + H+ + Malonyl-[acyl-carrier protein] => 4-methyl-3-oxo-hexanoyl-ACP + acyl carrier protein + CO2 | cytosol | 2.3.1.41 | (SAG0319_RS114695 or SAG0319_RS112990) and SAG0319_RS114670 | -
4-methyl-3-oxo-hexanoyl-ACPNADP+ oxidoreductase | 4-methyl-3-oxo-hexanoyl-ACP + H+ + NADPH <=> 4-methyl-3-hydroxy-hexanoyl-ACP + NADP+ | cytosol | 1.1.1.100 | SAG0319_RS112955 or SAG0319_RS114690 | -
4-methyl-3-hydroxy-hexanoyl-ACP hydro-lyase | 4-methyl-3-hydroxy-hexanoyl-ACP => 4-methyl-trans-hex-2-enoyl-ACP + H2O | cytosol | 4.2.1.59 | - | -
4mthex2eACP[c][e]:nad[c]P+ oxidoreductase (A-specific) | 4-methyl-trans-hex-2-enoyl-ACP + H+ + NADPH => 4-methyl-hexanoyl-ACP + NADP+ | cytosol | 1.3.1.10 | - | -
4-methyl-hexanoyl-ACPmalonyl-[acyl-carrier-protein] C-acyltransferase (decarboxylating) | 4-methyl-hexanoyl-ACP + H+ + Malonyl-[acyl-carrier protein] => 6-methyl-3-oxo-octanoyl-ACP + acyl carrier protein + CO2 | cytosol | 2.3.1.41 | (SAG0319_RS112990 or SAG0319_RS114695) and SAG0319_RS114670 | -
6-methyl-3-oxo-octanoyl-ACPNADP+ oxidoreductase | 6-methyl-3-oxo-octanoyl-ACP + H+ + NADPH <=> 6-methyl-3-hydroxy-octanoyl-ACP + NADP+ | cytosol | 1.1.1.100 | SAG0319_RS112955 or SAG0319_RS114690 | -
6-methyl-3-hydroxy-octanoyl-ACP hydro-lyase | 6-methyl-3-hydroxy-octanoyl-ACP => 6-methyl-trans-oct-2-enoyl-ACP + H2O | cytosol | 4.2.1.59 | - | -
6-methyl-trans-oct-2-enoyl-ACPNAD+ oxidoreductase (A-specific) | 6-methyl-trans-oct-2-enoyl-ACP + H+ + NADH => 6-methyl-octanoyl-ACP + NAD+ | cytosol | 1.3.1.9 | - | -
6-methyl-octanoyl-ACPmalonyl-[acyl-carrier-protein] C-acyltransferase (decarboxylating) | 6-methyl-octanoyl-ACP + H+ + Malonyl-[acyl-carrier protein] => 8-methyl-3-oxo-decanoyl-ACP + acyl carrier protein + CO2 | cytosol | 2.3.1.41 | (SAG0319_RS112990 or SAG0319_RS114695) and SAG0319_RS114670 | -
8-methyl-3-oxo-decanoyl-ACPNADP+ oxidoreductase | 8-methyl-3-oxo-decanoyl-ACP + H+ + NADPH <=> 8-methyl-3-hydroxy-decanoyl-ACP + NADP+ | cytosol | 1.1.1.100 | SAG0319_RS112955 or SAG0319_RS114690 | -
8-methyl-3-hydroxy-decanoyl-ACP hydro-lyase | 8-methyl-3-hydroxy-decanoyl-ACP => 8-methyl-trans-dec-2-enoyl-ACP + H2O | cytosol | 4.2.1.59 | - | -
8-methyl-trans-dec-2-enoyl-ACPNAD+ oxidoreductase (A-specific) | 8-methyl-trans-dec-2-enoyl-ACP + H+ + NADH => 8-methyl-decanoyl-ACP + NAD+ | cytosol | 1.3.1.9 | - | -
8-methyl-decanoyl-ACPmalonyl-[acyl-carrier-protein] C-acyltransferase (decarboxylating) | 8-methyl-decanoyl-ACP + H+ + Malonyl-[acyl-carrier protein] => 10-methyl-3-oxo-dodecanoyl-ACP + acyl carrier protein + CO2 | cytosol | 2.3.1.41 | (SAG0319_RS112990 or SAG0319_RS114695) and SAG0319_RS114670 | -
10-methyl-3-oxo-dodecanoyl-ACPNADP+ oxidoreductase | 10-methyl-3-oxo-dodecanoyl-ACP + H+ + NADPH <=> 10-methyl-3-hydroxy-dodecanoyl-ACP + NADP+ | cytosol | 1.1.1.100 | SAG0319_RS114690 or SAG0319_RS112955 | -
10-methyl-3-hydroxy-dodecanoyl-ACP hydro-lyase | 10-methyl-3-hydroxy-dodecanoyl-ACP => 10-methyl-trans-dodec-2-enoyl-ACP + H2O | cytosol | 4.2.1.59 | - | -
10-methyl-trans-dodec-2-enoyl-ACPNAD+ oxidoreductase (A-specific) | 10-methyl-trans-dodec-2-enoyl-ACP + H+ + NADH => 10-methyl-dodecanoyl-ACP + NAD+ | cytosol | 1.3.1.9 | - | -
10-methyl-dodecanoyl-ACPmalonyl-[acyl-carrier-protein] C-acyltransferase (decarboxylating) | 10-methyl-dodecanoyl-ACP + H+ + Malonyl-[acyl-carrier protein] => 12-methyl-3-oxo-tetra-decanoyl-ACP + acyl carrier protein + CO2 | cytosol | 2.3.1.41 | SAG0319_RS114670 and (SAG0319_RS114695 or SAG0319_RS112990) | -
12-methyl-3-oxo-tetra-decanoyl-ACPNADP+ oxidoreductase | 12-methyl-3-oxo-tetra-decanoyl-ACP + H+ + NADPH <=> 12-methyl-3-hydroxy-tetra-decanoyl-ACP + NADP+ | cytosol | 1.1.1.100 | SAG0319_RS112955 or SAG0319_RS114690 | -
12-methyl-3-hydroxy-tetra-decanoyl-ACP hydro-lyase | 12-methyl-3-hydroxy-tetra-decanoyl-ACP => 12-methyl-trans-tetra-dec-2-enoyl-ACP + H2O | cytosol | 4.2.1.59 | - | -
12-methyl-trans-tetra-dec-2-enoyl-ACPNAD+ oxidoreductase (A-specific) | 12-methyl-trans-tetra-dec-2-enoyl-ACP + H+ + NADH => 12-methyl-tetra-decanoyl-ACP + NAD+ | cytosol | 1.3.1.9 | - | -
12-methyl-tetra-decanoyl-ACPmalonyl-[acyl-carrier-protein] C-acyltransferase (decarboxylating) | 12-methyl-tetra-decanoyl-ACP + H+ + Malonyl-[acyl-carrier protein] => 14-methyl-3-oxo-hexa-decanoyl-ACP + acyl carrier protein + CO2 | cytosol | 2.3.1.41 | (SAG0319_RS112990 or SAG0319_RS114695) and SAG0319_RS114670 | -
14-methyl-3-oxo-hexa-decanoyl-ACPNADP+ oxidoreductase | 14-methyl-3-oxo-hexa-decanoyl-ACP + H+ + NADPH <=> 14-methyl-3-hydroxy-hexa-decanoyl-ACP + NADP+ | cytosol | 1.1.1.100 | SAG0319_RS112955 or SAG0319_RS114690 | -
14-methyl-3-hydroxy-hexa-decanoyl-ACP hydro-lyase | 14-methyl-3-hydroxy-hexa-decanoyl-ACP => 14-methyl-trans-hexa-dec-2-enoyl-ACP + H2O | cytosol | 4.2.1.59 | - | -
14mtpalm2eACP[c][e]:nad[c]P+ oxidoreductase (A-specific) | 14-methyl-trans-hexa-dec-2-enoyl-ACP + H+ + NADPH => 14-methyl-hexa-decanoyl-ACP + NADP+ | cytosol | 1.3.1.10 | - | -
4-methyl-pentanoyl-ACPmalonyl-[acyl-carrier-protein] C-acyltransferase (decarboxylating) | 4-methyl-pentanoyl-ACP + H+ + Malonyl-[acyl-carrier protein] => 6-methyl-3-oxo-heptanoyl-ACP + acyl carrier protein + CO2 | cytosol | 2.3.1.41 | (SAG0319_RS114695 or SAG0319_RS112990) and SAG0319_RS114670 | -
6-methyl-3-oxo-heptanoyl-ACPNADP+ oxidoreductase | 6-methyl-3-oxo-heptanoyl-ACP + H+ + NADPH <=> 6-methyl-3-hydroxy-heptanoyl-ACP + NADP+ | cytosol | 1.1.1.100 | SAG0319_RS114690 or SAG0319_RS112955 | -
6-methyl-heptanoyl-ACPmalonyl-[acyl-carrier-protein] C-acyltransferase (decarboxylating) | 6-methyl-heptanoyl-ACP + H+ + Malonyl-[acyl-carrier protein] => 8-methyl-3-oxo-nonanoyl-ACP + acyl carrier protein + CO2 | cytosol | 2.3.1.41 | (SAG0319_RS112990 or SAG0319_RS114695) and SAG0319_RS114670 | -
8-methyl-3-oxo-nonanoyl-ACPNADP+ oxidoreductase | 8-methyl-3-oxo-nonanoyl-ACP + H+ + NADPH <=> 8-methyl-3-hydroxy-nonanoyl-ACP + NADP+ | cytosol | 1.1.1.100 | SAG0319_RS114690 or SAG0319_RS112955 | -
8-methyl-nonanoyl-ACPmalonyl-[acyl-carrier-protein] C-acyltransferase (decarboxylating) | 8-methyl-nonanoyl-ACP + H+ + Malonyl-[acyl-carrier protein] => 10-methyl-3-oxo-undecanoyl-ACP + acyl carrier protein + CO2 | cytosol | 2.3.1.41 | SAG0319_RS114670 and (SAG0319_RS114695 or SAG0319_RS112990) | -
10-methyl-3-oxo-undecanoyl-ACPNADP+ oxidoreductase | 10-methyl-3-oxo-undecanoyl-ACP + H+ + NADPH <=> 10-methyl-3-hydroxy-undecanoyl-ACP + NADP+ | cytosol | 1.1.1.100 | SAG0319_RS112955 or SAG0319_RS114690 | -
3-hydroxyacyl-CoA dehydratase (3-hydroxyisobutyryl-CoA) | 2-Methylprop-2-enoyl-CoA + H2O => (S)-3-Hydroxyisobutyryl-CoA | cytosol | 4.2.1.17 | WP_000667365.1 | -
2-Methylprop-2-enoyl-CoA (2-Methylbut-2-enoyl-CoA) | 2-methylcrotonoyl-CoA(4-) + H2O <=> (2S,3S)-3-hydroxy-2-methylbutanoyl-CoA(4-) | cytosol | 4.2.1.17 | WP_000667365.1 | -
3-hydroxyacyl-CoA dehydrogenase (2-Methylacetoacetyl-CoA) | (2S,3S)-3-hydroxy-2-methylbutanoyl-CoA(4-) + NAD+ <=> 2-methylacetoacetyl-CoA(4-) + H+ + NADH | cytosol | 1.1.1.35 | (SAG0319_RS115780 and unknown gene) or SAG0319_RS115780 | -
Fatty-Acid- Coenzyme A Ligase (Tetradecanoate) | ATP + CoA + tetradecanoate (n-C14:0) => AMP + Diphosphate + Tetradecanoyl-CoA (n-C14:0CoA) | cytosol | 6.2.1.3 | WP_000894040.1 or SAG0319_RS118275 | -
C160 Fatty Acid Activation | ATP + CoA + Hexadecanoate (n-C16:0) => AMP + Palmitoyl-CoA (n-C16:0CoA) + Diphosphate | cytosol | 6.2.1.3 | SAG0319_RS118275 or WP_000894040.1 | -
Fatty-Acid- Coenzyme A Ligase (Hexadecenoate) | ATP + CoA + Hexadecenoate (n-C16:1) <=> AMP + Hexadecenoyl-CoA (n-C16:1CoA) + Diphosphate | cytosol | - | SAG0319_RS118275 or WP_000894040.1 | -
C180 Fatty Acid Activation | ATP + CoA + octadecanoate (n-C18:0) => AMP + Diphosphate + Stearoyl-CoA (n-C18:0CoA) | cytosol | 6.2.1.3 | WP_000894040.1 or SAG0319_RS118275 | -
C181 Fatty Acid Activation | ATP + CoA + octadecenoate (n-C18:1) => AMP + Octadecenoyl-CoA (n-C18:1CoA) + Diphosphate | cytosol | 6.2.1.3 | SAG0319_RS118275 or WP_000894040.1 | -
fatty-acid--CoA ligase (ANTEISO15) | ATP + CoA + Fatty acid (Anteiso-C15:0) <=> fa4coa,Anteiso-C15:0 CoA Anteisopentadecanoyl-CoA + AMP + Diphosphate | cytosol | 6.2.1.3 | SAG0319_RS118275 or WP_000894040.1 | -
fatty-acid--CoA ligase (ANTEISO17) | ATP + CoA + Fatty acid (Anteiso-C17:0) <=> fa12coa,Anteiso-C17:0 CoA Anteisoheptadecanoyl-CoA + AMP + Diphosphate | cytosol | 6.2.1.3 | WP_000894040.1 or SAG0319_RS118275 | -
fatty-acid--CoA ligase (ISO14) | ATP + CoA + Fatty acid (Iso-C14:0) <=> AMP + fa1coa,Iso-C14:0 CoA Isotetradecanoyl-CoA + Diphosphate | cytosol | 6.2.1.3 | WP_000894040.1 or SAG0319_RS118275 | -
fatty-acid--CoA ligase (ISO15) | ATP + CoA + Fatty acid (Iso-C15:0) <=> AMP + fa3coa,Iso-C15:0 CoA Isopentadecanoyl-CoA + Diphosphate | cytosol | 6.2.1.3 | SAG0319_RS118275 or WP_000894040.1 | -
fatty-acid--CoA ligase (ISO16) | ATP + CoA + Fatty acid (iso-C16:0) <=> AMP + fa6coa,Iso-C16:0 CoA Isohexadecanoyl-CoA + Diphosphate | cytosol | 6.2.1.3 | SAG0319_RS118275 or WP_000894040.1 | -
fatty-acid--CoA ligase (ISO17) | ATP + CoA + Fatty acid (Iso-C17:0) <=> AMP + fa11coa, Iso-C17:0 CoA Isoheptadecanoyl-CoA + Diphosphate | cytosol | 6.2.1.3 | WP_000894040.1 or SAG0319_RS118275 | -
3-hydroxyacyl-CoA dehydrogenase (acetoacetyl-CoA) | Acetoacetyl-CoA + H+ + NADH <=> (S)-3-hydroxybutanoyl-CoA(4-) + NAD+ | cytosol | 1.1.1.35 | (unknown gene and SAG0319_RS115780) or SAG0319_RS115780 | -
3-hydroxyacyl-CoA dehydratase (3-hydroxybutanoyl-CoA) | (S)-3-hydroxybutanoyl-CoA(4-) <=> crotonoyl-CoA(4-) + H2O | cytosol | 4.2.1.17 | WP_000667365.1 | -
3-hydroxyacyl-CoA dehydrogenase (3-oxohexanoyl-CoA) | 3-Oxohexanoyl-CoA + H+ + NADH <=> (S)-3-Hydroxyhexanoyl-CoA + NAD+ | cytosol | 1.1.1.35 | (SAG0319_RS115780 and unknown gene) or SAG0319_RS115780 | -
3-hydroxyacyl-CoA dehydrogenase (3-oxooctanoyl-CoA) | 3-Oxooctanoyl-CoA + H+ + NADH <=> (S)-3-Hydroxyoctanoyl-CoA + NAD+ | cytosol | 1.1.1.35 | (SAG0319_RS115780 and unknown gene) or SAG0319_RS115780 | -
3-hydroxyacyl-CoA dehydratase (3-hydroxyoctanoyl-CoA) | (S)-3-Hydroxyoctanoyl-CoA <=> H2O + trans-Oct-2-enoyl-CoA | cytosol | 4.2.1.17 | WP_000667365.1 | -
3-hydroxyacyl-CoA dehydrogenase (3-oxodecanoyl-CoA) | 3-Oxodecanoyl-CoA + H+ + NADH <=> (S)-3-Hydroxydecanoyl-CoA + NAD+ | cytosol | 1.1.1.35 | (SAG0319_RS115780 and unknown gene) or SAG0319_RS115780 | -
3-hydroxyacyl-CoA dehydratase (3-hydroxydecanoyl-CoA) | (S)-3-Hydroxydecanoyl-CoA <=> trans-Dec-2-enoyl-CoA + H2O | cytosol | 4.2.1.17 | WP_000667365.1 | -
3-hydroxyacyl-CoA dehydrogenase (3-oxododecanoyl-CoA) | 3-Oxododecanoyl-CoA + H+ + NADH <=> (S)-3-Hydroxydodecanoyl-CoA + NAD+ | cytosol | 1.1.1.35 | (unknown gene and SAG0319_RS115780) or SAG0319_RS115780 | -
3-hydroxyacyl-CoA dehydratase (3-hydroxydodecanoyl-CoA) | (S)-3-Hydroxydodecanoyl-CoA <=> trans-Dodec-2-enoyl-CoA + H2O | cytosol | 4.2.1.17 | WP_000667365.1 | -
3-hydroxyacyl-CoA dehydrogenase (3-oxotetradecanoyl-CoA) | 3-Oxotetradecanoyl-CoA + H+ + NADH <=> (S)-3-Hydroxytetradecanoyl-CoA + NAD+ | cytosol | 1.1.1.35 | (unknown gene and SAG0319_RS115780) or SAG0319_RS115780 | -
3-hydroxyacyl-CoA dehydratase (3-hydroxytetradecanoyl-CoA) | (S)-3-Hydroxytetradecanoyl-CoA <=> H2O + trans-Tetradec-2-enoyl-CoA | cytosol | 4.2.1.17 | WP_000667365.1 | -
3-hydroxyacyl-CoA dehydrogenase (3-oxohexadecanoyl-CoA) | 3-oxopalmitoyl-CoA(4-) + H+ + NADH <=> (S)-3-Hydroxyhexadecanoyl-CoA + NAD+ | cytosol | 1.1.1.35 | (SAG0319_RS115780 and unknown gene) or SAG0319_RS115780 | -
3-hydroxyacyl-CoA dehydratase (3-hydroxyhexadecanoyl-CoA) | (S)-3-Hydroxyhexadecanoyl-CoA <=> H2O + trans-Hexadec-2-enoyl-CoA | cytosol | 4.2.1.17 | WP_000667365.1 | -
3-hydroxyadipyl-CoA dehydrogenase (NADH) | (3S)-3-Hydroxyadipyl-CoA + NAD+ => H+ + NADH + 3-Oxoadipyl-CoA | cytosol | 1.1.1.35 | (unknown gene and SAG0319_RS115780) or SAG0319_RS115780 | -
beta-ketoacyl-ACP synthase | Acetyl-ACP + H+ + Malonyl-[acyl-carrier protein] => acyl carrier protein + Acetoacetyl-ACP + CO2 | cytosol | 2.3.1.41 | (SAG0319_RS114695 or SAG0319_RS112990) and SAG0319_RS114670 | -
3-oxoacyl-[acyl-carrier-protein] reductase (n-C4:0) | Acetoacetyl-ACP + H+ + NADPH <=> (3R)-3-Hydroxyacyl-[acyl-carrier protein] + NADP+ | cytosol | 1.1.1.100 | SAG0319_RS114690 or SAG0319_RS112955 | -
3-hydroxyacyl-[acyl-carrier-protein] dehydratase (n-C4:0) | (3R)-3-Hydroxyacyl-[acyl-carrier protein] => But-2-enoyl-[acyl-carrier protein] + H2O | cytosol | 4.2.1.59 | - | -
enoyl-[acyl-carrier-protein] reductase (NADH) (n-C4:0) | But-2-enoyl-[acyl-carrier protein] + H+ + NADH => Butyryl-ACP (n-C4:0ACP) + NAD+ | cytosol | 1.3.1.9 | - | -
3-oxoacyl-[acyl-carrier-protein] synthase (n-C6:0) | Butyryl-ACP (n-C4:0ACP) + H+ + Malonyl-[acyl-carrier protein] => 3-Oxohexanoyl-[acyl-carrier protein] + acyl carrier protein + CO2 | cytosol | 2.3.1.41 | (SAG0319_RS114695 or SAG0319_RS112990) and SAG0319_RS114670 | -
3-oxoacyl-[acyl-carrier-protein] reductase (n-C6:0) | 3-Oxohexanoyl-[acyl-carrier protein] + H+ + NADPH <=> (R)-3-Hydroxyhexanoyl-[acyl-carrier protein] + NADP+ | cytosol | 1.1.1.100 | SAG0319_RS112955 or SAG0319_RS114690 | -
3-hydroxyacyl-[acyl-carrier-protein] dehydratase (n-C6:0) | (R)-3-Hydroxyhexanoyl-[acyl-carrier protein] => H2O + trans-Hex-2-enoyl-[acyl-carrier protein] | cytosol | 4.2.1.59 | - | -
enoyl-[acyl-carrier-protein] reductase (NADH) (n-C6:0) | H+ + NADH + trans-Hex-2-enoyl-[acyl-carrier protein] => Hexanoyl-ACP (n-C6:0ACP) + NAD+ | cytosol | 1.3.1.9 | - | -
3-oxoacyl-[acyl-carrier-protein] synthase (n-C8:0) | H+ + Hexanoyl-ACP (n-C6:0ACP) + Malonyl-[acyl-carrier protein] => 3-Oxooctanoyl-[acyl-carrier protein] + acyl carrier protein + CO2 | cytosol | 2.3.1.41 | (SAG0319_RS114695 or SAG0319_RS112990) and SAG0319_RS114670 | -
3-oxoacyl-[acyl-carrier-protein] reductase (n-C8:0) | 3-Oxooctanoyl-[acyl-carrier protein] + H+ + NADPH <=> (R)-3-Hydroxyoctanoyl-[acyl-carrier protein] + NADP+ | cytosol | 1.1.1.100 | SAG0319_RS114690 or SAG0319_RS112955 | -
3-hydroxyacyl-[acyl-carrier-protein] dehydratase (n-C8:0) | (R)-3-Hydroxyoctanoyl-[acyl-carrier protein] => H2O + trans-Oct-2-enoyl-[acyl-carrier protein] | cytosol | 4.2.1.59 | - | -
enoyl-[acyl-carrier-protein] reductase (NADH) (n-C8:0) | H+ + NADH + trans-Oct-2-enoyl-[acyl-carrier protein] => NAD+ + Octanoyl-ACP (n-C8:0ACP) | cytosol | 1.3.1.9 | - | -
3-oxoacyl-[acyl-carrier-protein] synthase (n-C10:0) | H+ + Malonyl-[acyl-carrier protein] + Octanoyl-ACP (n-C8:0ACP) => 3-Oxodecanoyl-[acyl-carrier protein] + acyl carrier protein + CO2 | cytosol | 2.3.1.41 | SAG0319_RS114670 and (SAG0319_RS114695 or SAG0319_RS112990) | -
3-oxoacyl-[acyl-carrier-protein] reductase (n-C10:0) | 3-Oxodecanoyl-[acyl-carrier protein] + H+ + NADPH <=> (R)-3-Hydroxydecanoyl-[acyl-carrier protein] + NADP+ | cytosol | 1.1.1.100 | SAG0319_RS112955 or SAG0319_RS114690 | -
3-hydroxyacyl-[acyl-carrier-protein] dehydratase (n-C10:0) | (R)-3-Hydroxydecanoyl-[acyl-carrier protein] => H2O + trans-Dec-2-enoyl-[acyl-carrier protein] | cytosol | 4.2.1.59 | - | -
enoyl-[acyl-carrier-protein] reductase (NADH) (n-C10:0) | H+ + NADH + trans-Dec-2-enoyl-[acyl-carrier protein] => Decanoyl-ACP (n-C10:0ACP) + NAD+ | cytosol | 1.3.1.9 | - | -
3-oxoacyl-[acyl-carrier-protein] synthase (n-C12:0) | Decanoyl-ACP (n-C10:0ACP) + H+ + Malonyl-[acyl-carrier protein] => 3-Oxododecanoyl-[acyl-carrier protein] + acyl carrier protein + CO2 | cytosol | 2.3.1.41 | SAG0319_RS114670 and (SAG0319_RS114695 or SAG0319_RS112990) | -
3-oxoacyl-[acyl-carrier-protein] reductase (n-C12:0) | 3-Oxododecanoyl-[acyl-carrier protein] + H+ + NADPH <=> (R)-3-Hydroxydodecanoyl-[acyl-carrier protein] + NADP+ | cytosol | 1.1.1.100 | SAG0319_RS114690 or SAG0319_RS112955 | -
3-hydroxyacyl-[acyl-carrier-protein] dehydratase (n-C12:0) | (R)-3-Hydroxydodecanoyl-[acyl-carrier protein] => H2O + trans-Dodec-2-enoyl-[acyl-carrier protein] | cytosol | 4.2.1.59 | - | -
enoyl-[acyl-carrier-protein] reductase (NADH) (n-C12:0) | H+ + NADH + trans-Dodec-2-enoyl-[acyl-carrier protein] => Dodecanoyl-ACP (n-C12:0ACP) + NAD+ | cytosol | 1.3.1.9 | - | -
3-oxoacyl-[acyl-carrier-protein] synthase (n-C14:0) | Dodecanoyl-ACP (n-C12:0ACP) + H+ + Malonyl-[acyl-carrier protein] => 3-Oxotetradecanoyl-[acyl-carrier protein] + acyl carrier protein + CO2 | cytosol | 2.3.1.41 | SAG0319_RS114670 and (SAG0319_RS114695 or SAG0319_RS112990) | -
3-oxoacyl-[acyl-carrier-protein] reductase (n-C14:0) | 3-Oxotetradecanoyl-[acyl-carrier protein] + H+ + NADPH <=> (R)-3-Hydroxytetradecanoyl-[acyl-carrier protein] + NADP+ | cytosol | 1.1.1.100 | SAG0319_RS112955 or SAG0319_RS114690 | -
3-hydroxyacyl-[acyl-carrier-protein] dehydratase (n-C14:0) | (R)-3-Hydroxytetradecanoyl-[acyl-carrier protein] => H2O + trans-Tetradec-2-enoyl-[acyl-carrier protein] | cytosol | 4.2.1.59 | - | -
enoyl-[acyl-carrier-protein] reductase (NADH) (n-C14:0) | H+ + NADH + trans-Tetradec-2-enoyl-[acyl-carrier protein] => Myristoyl-ACP (n-C14:0ACP) + NAD+ | cytosol | 1.3.1.9 | - | -
3-oxoacyl-[acyl-carrier-protein] synthase (n-C16:0) | H+ + Malonyl-[acyl-carrier protein] + Myristoyl-ACP (n-C14:0ACP) => 3-Oxohexadecanoyl-[acyl-carrier protein] + acyl carrier protein + CO2 | cytosol | 2.3.1.41 | (SAG0319_RS114695 or SAG0319_RS112990) and SAG0319_RS114670 | -
3-oxoacyl-[acyl-carrier-protein] reductase (n-C16:0) | 3-Oxohexadecanoyl-[acyl-carrier protein] + H+ + NADPH <=> R-3-hydroxypalmitoyl-[acyl-carrier protein] + NADP+ | cytosol | 1.1.1.100 | SAG0319_RS114690 or SAG0319_RS112955 | -
3-hydroxyacyl-[acyl-carrier-protein] dehydratase (n-C16:0) | R-3-hydroxypalmitoyl-[acyl-carrier protein] => H2O + trans-Hexadec-2-enoyl-[acyl-carrier protein] | cytosol | 4.2.1.59 | - | -
enoyl-[acyl-carrier-protein] reductase (NADH) (n-C16:0) | H+ + NADH + trans-Hexadec-2-enoyl-[acyl-carrier protein] => NAD+ + Palmitoyl-ACP (n-C16:0ACP) | cytosol | 1.3.1.9 | - | -
3-oxoacyl-[acyl-carrier-protein] synthase (n-C18:0) | H+ + Malonyl-[acyl-carrier protein] + Palmitoyl-ACP (n-C16:0ACP) => 3-Oxooctadecanoyl-[acyl-carrier protein] + acyl carrier protein + CO2 | cytosol | 2.3.1.41 | (SAG0319_RS112990 or SAG0319_RS114695) and SAG0319_RS114670 | -
3-oxoacyl-[acyl-carrier-protein] reductase (n-C18:0) | 3-Oxooctadecanoyl-[acyl-carrier protein] + H+ + NADPH <=> (R)-3-Hydroxyoctadecanoyl-[acyl-carrier protein] + NADP+ | cytosol | 1.1.1.100 | SAG0319_RS112955 or SAG0319_RS114690 | -
3-hydroxyacyl-[acyl-carrier-protein] dehydratase (n-C18:0) | (R)-3-Hydroxyoctadecanoyl-[acyl-carrier protein] => H2O + trans-octadec-2-enoyl-[acyl-carrier protein] | cytosol | 4.2.1.59 | - | -
enoyl-[acyl-carrier-protein] reductase (NADH) (n-C18:0) | H+ + NADH + trans-octadec-2-enoyl-[acyl-carrier protein] => NAD+ + Octadecanoyl-ACP (n-C18:0ACP) | cytosol | 1.3.1.9 | - | -

Subsystem: Fatty acid synthesis